A KEGG organism pathway
Organism: Candidatus Kinetoplastidibacterium blastocrithidiae TCC012E (Prokaryotes > Bacteria > Betaproteobacteria > Kinetoplastidibacterium)
Projected from a reference pathway through KEGG orthologs, so not all of it need apply to this organism.

Reaction sequence 1
1. Phosphoenolpyruvate + D-Erythrose 4-phosphate => 2-Dehydro-3-deoxy-D-arabino-heptonate 7-phosphate. Phosphoenolpyruvate + D-Erythrose 4-phosphate + H2O <=> 2-Dehydro-3-deoxy-D-arabino-heptonate 7-phosphate + Orthophosphate (R01826, EC 2.5.1.54). Catalysed by 3-deoxy-7-phosphoheptulonate synthase: BCUE_0609.
2. 2-Dehydro-3-deoxy-D-arabino-heptonate 7-phosphate => 3-Dehydroquinate. 2-Dehydro-3-deoxy-D-arabino-heptonate 7-phosphate <=> 3-Dehydroquinate + Orthophosphate (R03083, EC 4.2.3.4). Catalysed by 3-dehydroquinate synthase: BCUE_0144.
3. 3-Dehydroquinate <=> 3-Dehydroshikimate. 3-Dehydroquinate <=> 3-Dehydroshikimate + H2O (R03084, EC 4.2.1.10). Catalysed by 3-dehydroquinate dehydratase II: BCUE_0040.
4. 3-Dehydroshikimate <=> Shikimate. Shikimate + NADP+ <=> 3-Dehydroshikimate + NADPH + H+ (R02413, EC 1.1.1.25). Catalysed by shikimate dehydrogenase: BCUE_0042.
5. Shikimate => Shikimate 3-phosphate. ATP + Shikimate <=> ADP + Shikimate 3-phosphate (R02412, EC 2.7.1.71). Catalysed by shikimate kinase: BCUE_0145; shikimate kinase / 3-dehydroquinate synthase: BCUE_0144.
6. Shikimate 3-phosphate <=> 5-O-(1-Carboxyvinyl)-3-phosphoshikimate. Phosphoenolpyruvate + Shikimate 3-phosphate <=> Orthophosphate + 5-O-(1-Carboxyvinyl)-3-phosphoshikimate (R03460, EC 2.5.1.19). Catalysed by 3-phosphoshikimate 1-carboxyvinyltransferase: BCUE_0688.
7. 5-O-(1-Carboxyvinyl)-3-phosphoshikimate => Chorismate. 5-O-(1-Carboxyvinyl)-3-phosphoshikimate <=> Chorismate + Orthophosphate (R01714, EC 4.2.3.5). Catalysed by chorismate synthase: BCUE_0450.

Reaction sequence 2
1. Chorismate => Anthranilate. Chorismate + Ammonia <=> Anthranilate + Pyruvate + H2O (R00985, EC 4.1.3.27). Catalysed by anthranilate synthase component I: BCUE_0253; anthranilate synthase component II: BCUE_0251. Alternatively: Chorismate + L-Glutamine <=> Anthranilate + Pyruvate + L-Glutamate (R00986, EC 4.1.3.27). Catalysed by anthranilate synthase component I: BCUE_0253; anthranilate synthase component II: BCUE_0251.
2. Anthranilate <=> N-(5-Phospho-D-ribosyl)anthranilate. N-(5-Phospho-D-ribosyl)anthranilate + Diphosphate <=> Anthranilate + 5-Phospho-alpha-D-ribose 1-diphosphate (R01073, EC 2.4.2.18). Catalysed by anthranilate phosphoribosyltransferase: BCUE_0250.
3. N-(5-Phospho-D-ribosyl)anthranilate <=> 1-(2-Carboxyphenylamino)-1-deoxy-D-ribulose 5-phosphate (R03509, EC 5.3.1.24). Catalysed by phosphoribosylanthranilate isomerase: BCUE_0456.
4. 1-(2-Carboxyphenylamino)-1-deoxy-D-ribulose 5-phosphate <=> Indoleglycerol phosphate. 1-(2-Carboxyphenylamino)-1-deoxy-D-ribulose 5-phosphate <=> Indoleglycerol phosphate + CO2 + H2O (R03508, EC 4.1.1.48). Catalysed by indole-3-glycerol phosphate synthase: BCUE_0249.
5. Indoleglycerol phosphate <=> L-Tryptophan. L-Serine + Indoleglycerol phosphate <=> L-Tryptophan + D-Glyceraldehyde 3-phosphate + H2O (R02722, EC 4.2.1.20). Catalysed by tryptophan synthase alpha chain: BCUE_0742; tryptophan synthase beta chain: BCUE_0743.

Reaction sequence 3
1. Chorismate <=> Prephenate (R01715, EC 5.4.99.5). Catalysed by chorismate mutase / prephenate dehydratase: BCUE_0691.
2. Prephenate => Phenylpyruvate. Prephenate <=> Phenylpyruvate + H2O + CO2 (R01373, EC 4.2.1.51). Catalysed by chorismate mutase / prephenate dehydratase: BCUE_0691.
3. Phenylpyruvate <=> L-Phenylalanine. L-Phenylalanine + 2-Oxoglutarate <=> Phenylpyruvate + L-Glutamate (R00694, EC 2.6.1.57, 2.6.1.9). Catalysed by histidinol-phosphate aminotransferase: BCUE_0231, BCUE_0690; aromatic-amino-acid transaminase: BCUE_0479.

Reaction sequence 4
1. Chorismate <=> Prephenate. Reaction R01715 (BCUE_0691), as in step 1 of reaction sequence 3.
2. Prephenate <=> 3-(4-Hydroxyphenyl)pyruvate. Prephenate + NAD+ <=> 3-(4-Hydroxyphenyl)pyruvate + CO2 + NADH + H+ (R01728, EC 1.3.1.12). Catalysed by prephenate dehydrogenase: BCUE_0689.
3. 3-(4-Hydroxyphenyl)pyruvate <=> L-Tyrosine. L-Tyrosine + 2-Oxoglutarate <=> 3-(4-Hydroxyphenyl)pyruvate + L-Glutamate (R00734, EC 2.6.1.57, 2.6.1.9). Catalysed by histidinol-phosphate aminotransferase: BCUE_0231, BCUE_0690; aromatic-amino-acid transaminase: BCUE_0479.

Further reactions
* Prephenate => L-Arogenate. Oxaloacetate + L-Arogenate <=> L-Aspartate + Prephenate (R01731, EC 2.6.1.57). Catalysed by aromatic-amino-acid transaminase: BCUE_0479.
* L-Arogenate => L-Phenylalanine. L-Arogenate <=> L-Phenylalanine + H2O + CO2 (R00691, EC 4.2.1.51). Catalysed by chorismate mutase / prephenate dehydratase: BCUE_0691.
* Indoleglycerol phosphate <=> Indole. Indoleglycerol phosphate <=> Indole + D-Glyceraldehyde 3-phosphate (R02340, EC 4.2.1.20). Catalysed by tryptophan synthase alpha chain: BCUE_0742; tryptophan synthase beta chain: BCUE_0743.
* Indole => L-Tryptophan. L-Serine + Indole <=> L-Tryptophan + H2O (R00674, EC 4.2.1.20). Catalysed by tryptophan synthase alpha chain: BCUE_0742; tryptophan synthase beta chain: BCUE_0743.

The pathway described above: Phenylalanine, tyrosine and tryptophan biosynthesis - Candidatus Kinetoplastidibacterium blastocrithidiae TCC012E
KEGG pathway kbt00400
Class: Metabolism > Amino acid metabolism

Modules complete in this genome
* Shikimate pathway, phosphoenolpyruvate + erythrose-4P => chorismate (M00022)
* Tryptophan biosynthesis, chorismate => tryptophan (M00023)
* Phenylalanine biosynthesis, chorismate => phenylpyruvate => phenylalanine (M00024)
* Tyrosine biosynthesis, chorismate => HPP => tyrosine (M00025)
